Cardiolipin Biosynthesis CL(18:2(9Z,12Z)/18:0/18:2(9Z,12Z)/22:5(4Z,7Z,10Z,13Z,16Z)) (SMP0079516, PW080532)

Organism: Bos taurus
Category: Metabolic
Propagated by homology from PW030195

Summary:
Cardiolipin (CL) is an important component of the inner mitochondrial membrane where it constitutes about 20% of the total lipid composition. It is essential for the optimal function of numerous enzymes that are involved in mitochondrial energy metabolism. (Wikipedia) Cardiolipin biosynthesis occurs mainly in the mitochondria, but there also exists an alternative synthesis route for CDP-diacylglycerol that takes place in the endoplasmic reticulum. This second route may supplement this pathway. All membrane-localized enzymes are coloured dark green in the image. First, dihydroxyacetone phosphate (or glycerone phosphate) from glycolysis is used by the cytosolic enzyme glycerol-3-phosphate dehydrogenase [NAD(+)] to synthesize sn-glycerol 3-phosphate. Second, the mitochondrial outer membrane enzyme glycerol-3-phosphate acyltransferase esterifies an acyl-group to the sn-1 position of sn-glycerol 3-phosphate to form 1-acyl-sn-glycerol 3-phosphate (lysophosphatidic acid or LPA). Third, the enzyme 1-acyl-sn-glycerol-3-phosphate acyltransferase converts LPA into phosphatidic acid (PA or 1,2-diacyl-sn-glycerol 3-phosphate) by esterifying an acyl-group to the sn-2 position of the glycerol backbone. PA is then transferred to the inner mitochondrial membrane to continue cardiolipin synthesis. Fourth, magnesium-dependent phosphatidate cytidylyltransferase catalyzes the conversion of PA into CDP-diacylglycerol. Fifth, CDP-diacylglycerol--glycerol-3-phosphate 3-phosphatidyltransferase synthesizes phosphatidylglycerophosphate (PGP). Sixth, phosphatidylglycerophosphatase and protein-tyrosine phosphatase dephosphorylates PGP to form phosphatidylglycerol (PG). Last, cardiolipin synthase catalyzes the synthesis of cardiolipin by transferring a phosphatidyl group from a second CDP-diacylglycerol to PG. It requires a divalent metal cation cofactor.

Proteins:
Glycerol-3-phosphate dehydrogenase [NAD(+)], cytoplasmic (GPD1, Q5EA88); Phosphatidate cytidylyltransferase 2 (CDS2, A0JNC1); Dihydroxyacetone phosphate acyltransferase (GNPAT, A4IF87); CDP-diacylglycerol--glycerol-3-phosphate 3-phosphatidyltransferase, mitochondrial (PGS1, Q2KJ28); CRLS1 protein (CRLS1, A5PJS7); Protein tyrosine phosphatase, mitochondrial 1 (PTPMT1, Q2NKZ7); 1-acyl-sn-glycerol-3-phosphate acyltransferase delta (AGPAT4, Q5E9R2)

Metabolites:
CDP-DG(18:2(9Z,12Z)/18:0); CDP-DG(18:2(9Z,12Z)/22:5(4Z,7Z,10Z,13Z,16Z)); CL(18:2(9Z,12Z)/18:0/18:2(9Z,12Z)/22:5(4Z,7Z,10Z,13Z,16Z)); Coenzyme A; Cytidine monophosphate; Cytidine triphosphate; Dihydroxyacetone phosphate; Glycerol 3-phosphate; Hydrogen Ion; LPA(18:2(9Z,12Z)/0:0); Linoleoyl-CoA; NAD; NADH; PA(18:2(9Z,12Z)/18:0); PG(18:2(9Z,12Z)/18:0); PGP(18:2(9Z,12Z)/18:0); Phosphate; Pyrophosphate; Stearoyl-CoA; Water

Reactions and transport:
1. NADH + Dihydroxyacetone phosphate + Hydrogen Ion => NAD + Glycerol 3-phosphate; enzyme: Glycerol-3-phosphate dehydrogenase [NAD(+)], cytoplasmic (GPD1)
2. Linoleoyl-CoA + Glycerol 3-phosphate => Coenzyme A + LPA(18:2(9Z,12Z)/0:0); enzyme: Dihydroxyacetone phosphate acyltransferase (GNPAT)
3. Stearoyl-CoA + LPA(18:2(9Z,12Z)/0:0) => Coenzyme A + PA(18:2(9Z,12Z)/18:0); enzyme: 1-acyl-sn-glycerol-3-phosphate acyltransferase delta (AGPAT4)
4. Transport: PA(18:2(9Z,12Z)/18:0) [Mitochondrial Outer Membrane] => PA(18:2(9Z,12Z)/18:0) [Mitochondrial Inner Membrane]
5. Cytidine triphosphate + PA(18:2(9Z,12Z)/18:0) => CDP-DG(18:2(9Z,12Z)/18:0) + Pyrophosphate; enzyme: Phosphatidate cytidylyltransferase 2 (CDS2); EC 2.7.7.41
6. CDP-DG(18:2(9Z,12Z)/18:0) + Glycerol 3-phosphate => Cytidine monophosphate + PGP(18:2(9Z,12Z)/18:0); enzyme: CDP-diacylglycerol--glycerol-3-phosphate 3-phosphatidyltransferase, mitochondrial (PGS1); EC 2.7.8.5
7. Water + PGP(18:2(9Z,12Z)/18:0) => PG(18:2(9Z,12Z)/18:0) + Phosphate; enzyme: Protein tyrosine phosphatase, mitochondrial 1 (PTPMT1)
8. PG(18:2(9Z,12Z)/18:0) + CDP-DG(18:2(9Z,12Z)/22:5(4Z,7Z,10Z,13Z,16Z)) => Cytidine monophosphate + CL(18:2(9Z,12Z)/18:0/18:2(9Z,12Z)/22:5(4Z,7Z,10Z,13Z,16Z)); enzyme: CRLS1 protein (CRLS1)

Linked pathways:
Glycolysis via Dihydroxyacetone phosphate

References:
PMID 22409430